Organism: Rattus norvegicus
Category: Metabolic

Reactions and transport
1. NADH + Dihydroxyacetone phosphate + Hydrogen Ion => NAD + Glycerol 3-phosphate; enzyme: Glycerol-3-phosphate dehydrogenase [NAD(+)], cytoplasmic (Gpd1l)
2. Eicosanoyl-CoA + Glycerol 3-phosphate => Coenzyme A + LPA(20:0/0:0); enzyme: Glycerol-3-phosphate acyltransferase 2, mitochondrial (Gpat2)
3. Transport: LPA(20:0/0:0) [Mitochondrial Outer Membrane] => LPA(20:0/0:0) [Endoplasmic Reticulum Membrane]
4. LPA(20:0/0:0) + Adrenoyl-CoA => Coenzyme A + PA(20:0/22:4(7Z,10Z,13Z,16Z)); enzyme: 1-acylglycerol-3-phosphate O-acyltransferase 1
5. Water + PA(20:0/22:4(7Z,10Z,13Z,16Z)) => DG(20:0/22:4(7Z,10Z,13Z,16Z)/0:0) + Phosphate; enzyme: Lipin 2
6. DG(20:0/22:4(7Z,10Z,13Z,16Z)/0:0) + Adrenoyl-CoA => Coenzyme A + TG(20:0/22:4(7Z,10Z,13Z,16Z)/22:4(7Z,10Z,13Z,16Z)); enzyme: Diacylglycerol O-acyltransferase (Dgat1)

Linked pathways
Glycolysis via Dihydroxyacetone phosphate

Proteins
Glycerol-3-phosphate dehydrogenase [NAD(+)] (Gpd1l, D3ZAP9); Glycerol-3-phosphate acyltransferase 2, mitochondrial (Gpat2, D3ZI76); 1-acylglycerol-3-phosphate O-acyltransferase 1; Lipin 2; Diacylglycerol O-acyltransferase 1 (Dgat1, Q9ERM3)

Metabolites
Adrenoyl-CoA; Coenzyme A; DG(20:0/22:4(7Z,10Z,13Z,16Z)/0:0); Dihydroxyacetone phosphate; Eicosanoyl-CoA; Glycerol 3-phosphate; Hydrogen Ion; LPA(20:0/0:0); NAD; NADH; PA(20:0/22:4(7Z,10Z,13Z,16Z)); Phosphate; TG(20:0/22:4(7Z,10Z,13Z,16Z)/22:4(7Z,10Z,13Z,16Z)); Water

Summary
A triglyceride (TG, triacylglycerol, TAG, or triacylglyceride) is an ester derived from glycerol and three fatty acids. Triglycerides are the main constituents of body fat in humans and other animals, as well as vegetable fat. They are also present in the blood to enable the bidirectional transference of adipose fat and blood glucose from the liver, and are a major component of human skin oils (Wikipedia). De novo biosynthesis of triglycerides is also known as the phosphatidic acid pathway, and it is mainly associated with the liver and adipose tissue. All membrane-localized enzymes are coloured dark green in the image. First, dihydroxyacetone phosphate (or glycerone phosphate) from glycolysis is used by the cytosolic enzyme glycerol-3-phosphate dehydrogenase [NAD(+)] to synthesize sn-glycerol 3-phosphate. Second, the mitochondrial outer membrane enzyme glycerol-3-phosphate acyltransferase esterifies an acyl-group to the sn-1 position of sn-glycerol 3-phosphate to form 1-acyl-sn-glycerol 3-phosphate (lysophosphatidic acid or LPA). The next three steps are localized to the endoplasmic reticulum membrane. The enzyme 1-acyl-sn-glycerol-3-phosphate acyltransferase converts LPA into phosphatidic acid (1,2-diacyl-sn-glycerol 3-phosphate) by esterifying an acyl-group to the sn-2 position of the glycerol backbone. Next, magnesium-dependent phosphatidate phosphatase catalyzes the conversion of phosphatidic acid into diacylglycerol. Last, the enzyme diacylglycerol O-acyltransferase synthesizes triacylglycerol from diacylglycerol and a fatty acyl-CoA.

Pathway: De Novo Triacylglycerol Biosynthesis TG(20:0/22:4(7Z,10Z,13Z,16Z)/22:4(7Z,10Z,13Z,16Z)) (SMP0091588, PW092609)